One subsystem of Path2Models BMID000000142582, a genome-scale metabolic model of Bartonella quintana RM-11: 13 reactions and 13 genes.
The model assigns no subsystems; reactions are grouped by the KEGG pathway of their KEGG reaction, so a group may be only a fragment of its pathway. Arrows are two-way because the pipeline did not curate directions.

- 3-phospho-D-glycerate <-> 2-phospho-D-glycerate in the intracellular. 2-Phospho-D-glycerate 2,3-phosphomutase (EC 5.4.2.1, 5.4.2.4), encoded by RM11_0924. KEGG R01518.
- ATP + L-aspartate(1-) <-> 4-phosphonato-L-aspartic acid(2-) + ADP in the intracellular. ATP:L-aspartate 4-phosphotransferase (EC 2.7.2.4), encoded by RM11_0286. KEGG R00480.
- H(+) + 4-phosphonato-L-aspartic acid(2-) + NADPH <-> L-aspartate 4-semialdehyde + NADP(+) + phosphate in the intracellular. L-Aspartate-4-semialdehyde:NADP+ oxidoreductase (phosphorylating) (EC 1.2.1.11), encoded by RM11_0952. KEGG R02291.
- H(+) + NADH(2-) + L-aspartate 4-semialdehyde <-> L-homoserine zwitterion + NAD(+) in the intracellular. L-Homoserine:NAD+ oxidoreductase (EC 1.1.1.3), encoded by RM11_0735 or RM11_0736. KEGG R01773.
- H(+) + L-aspartate 4-semialdehyde + NADPH <-> L-homoserine zwitterion + NADP(+) in the intracellular. L-homoserine:NADP+ oxidoreductase (EC 1.1.1.3), encoded by RM11_0735 or RM11_0736. KEGG R01775.
- H(+) + NADH(2-) + lipoylprotein <-> dihydrolipoylprotein + NAD(+) in the intracellular. dihydrolipoylprotein:NAD+ oxidoreductase (EC 1.8.1.4), encoded by RM11_0478 or RM11_1235. KEGG R03815.
- NH4(+) + dihydrolipoylprotein + (6R)-5,10-methylenetetrahydrofolate <-> (6S)-5,6,7,8-tetrahydrofolate + S(8)-aminomethyldihydrolipoylprotein in the intracellular. S-aminomethyldihydrolipoylprotein:(6S)-tetrahydrofolate aminomethyltransferase (ammonia-forming) (EC 2.1.2.10), encoded by RM11_0949 or RM11_0518. KEGG R04125.
- CO(2) + S(8)-aminomethyldihydrolipoylprotein <-> glycine + lipoylprotein in the intracellular. glycine:lipoylprotein oxidoreductase (decarboxylating and acceptor-aminomethylating) (EC 1.4.4.2), encoded by RM11_0947. KEGG R03425.
- (6R)-5,10-methylenetetrahydrofolate + H2O + glycine <-> L-serine + (6S)-5,6,7,8-tetrahydrofolate in the intracellular. 5,10-Methylenetetrahydrofolate:glycine hydroxymethyltransferase (EC 2.1.2.1), encoded by RM11_0518 or RM11_0949. KEGG R00945.
- NH4(+) + pyruvate <-> L-serine in the intracellular. L-serine ammonia-lyase (EC 4.2.1.13, 4.3.1.15, 4.3.1.17, 4.3.1.19), encoded by RM11_0672. KEGG R00220.
- H(+) + CMP + 3-sn-phosphatidyl-L-serine <-> a CDP-diacylglycerol + L-serine in the intracellular. CDP-diacylglycerol:L-serine 3-phosphatidyltransferase (EC 2.7.8.8), encoded by RM11_0424. KEGG R01800.
- L-serine + glyoxylate <-> glycine + 3-hydroxypyruvate in the intracellular. L-Serine:glyoxylate aminotransferase (EC 2.6.1.45), encoded by RM11_0518. KEGG R00588.
- 2-oxoglutarate + O-phospho-L-serine <-> 3-phospho-hydroxypyruvate + L-glutamate in the intracellular. 3-Phosphoserine:2-oxoglutarate aminotransferase (EC 2.6.1.52), encoded by RM11_0258. KEGG R04173.

Subsystem: Glycine, serine and threonine metabolism